Path2Models BMID000000141534: Pyruvate metabolism
Organism: Desulfobulbus propionicus (strain ATCC 33891 / DSM 2032 / 1pr3)
37 reactions and 76 genes.
The model assigns no subsystems; reactions are grouped by the KEGG pathway of their KEGG reaction, so a group may be only a fragment of its pathway. Arrows are two-way because the pipeline did not curate directions.

reaction | equation | compartment | EC | gene rule | PMID
Acetyl-CoA:acetyl-CoA C-acetyltransferase | CoA + acetoacetyl-CoA(4-) <-> 2 acetyl-CoA(4-) | intracellular | 2.3.1.16, 2.3.1.9 | Despr_0733 or Despr_1243 or Despr_1721 | -
acetyl-CoA:enzyme N6-(dihydrolipoyl)lysine S-acetyltransferase | dihydrolipoylprotein + acetyl-CoA(4-) <-> CoA + [Dihydrolipoyllysine-residue acetyltransferase] S-acetyldihydrolipoyllysine | intracellular | 2.3.1.12 | Despr_1499 or Despr_1500 or Despr_1501 or Despr_2995 | -
R03270 | H(+) + [Dihydrolipoyllysine-residue acetyltransferase] S-acetyldihydrolipoyllysine + Thiamine diphosphate <-> 2-Hydroxyethyl-ThPP + Enzyme N6-(lipoyl)lysine | intracellular | 1.2.4.1 | Despr_1500 or Despr_1501 or Despr_1499 or Despr_2995 | -
pyruvate:thiamin diphosphate acetaldehydetransferase (decarboxylating) | H(+) + H(+) + pyruvate + Thiamine diphosphate <-> CO(2) + 2-Hydroxyethyl-ThPP | intracellular | 1.2.4.1, 2.2.1.6, 4.1.1.1 | Despr_1500 or Despr_1501 or Despr_0441 or Despr_0442 or Despr_1394 or Despr_2534 or Despr_2535 or Despr_1499 or Despr_2995 or MetaCyc_GH80_1526_MONOMER or MetaCyc_GH80_1527_MONOMER | -
GTP:oxaloacetate carboxy-lyase (adding GTP;phosphoenolpyruvate-forming) | H(+) + oxaloacetate + GTP <-> CO(2) + GDP(2-) + phosphoenolpyruvate | intracellular | 4.1.1.32 | Despr_3255 or MetaCyc_GH80_3311_MONOMER | -
ITP:oxaloacetate carboxy-lyase (adding ITP; phosphoenolpyruvate-forming) | H(+) + CO(2) + phosphoenolpyruvate + IDP <-> ITP(3-) + oxaloacetate | intracellular | 4.1.1.32, 4.1.1.49 | Despr_3255 | -
(S)-malate:NAD+ oxidoreductase | H(+) + NADH(2-) + oxaloacetate <-> NAD(+) + (S)-malate | intracellular | 1.1.1.299, 1.1.1.37, 1.1.1.38 | Despr_2759 or MetaCyc_GH80_2807_MONOMER | -
(S)-malate hydro-lyase (fumarate-forming) | H2O + fumarate(2-) <-> (S)-malate | intracellular | 4.2.1.2 | Despr_0034 or Despr_0391 or MetaCyc_GH80_34_MONOMER or MetaCyc_GH80_394_MONOMER | -
(S)-Malate:NADP+ oxidoreductase(oxaloacetate-decarboxylating) | CO(2) + pyruvate + NADPH <-> NADP(+) + (S)-malate | intracellular | 1.1.1.38, 1.1.1.39, 1.1.1.40, 4.1.1.3 | Despr_1999 or MetaCyc_GH80_2028_MONOMER | -
acetyl-CoA:glyoxylate C-acetyltransferase (thioester-hydrolysing, carboxymethyl-forming) | H2O + acetyl-CoA(4-) + glyoxylate <-> H(+) + CoA + (S)-malate | intracellular | 2.3.3.9, 4.1.3.2 | Despr_1204 or MetaCyc_GH80_1223_MONOMER | -
(S)-malate:NAD+ oxidoreductase (decarboxylating) | NAD(+) + (S)-malate <-> NADH(2-) + CO(2) + pyruvate | intracellular | 1.1.1.38, 1.1.1.39, 1.1.1.40, 4.1.1.3 | Despr_1999 or MetaCyc_GH80_2028_MONOMER | -
oxaloacetate carboxy-lyase (pyruvate-forming) | H(+) + oxaloacetate <-> CO(2) + pyruvate | intracellular | 1.1.1.38, 1.1.1.40, 4.1.1.-, 4.1.1.3 | Despr_2881 or Despr_2360 or MetaCyc_GH80_2930_MONOMER | -
pyruvate:ferredoxin 2-oxidoreductase (CoA-acetylating) | H(+) + CO(2) + reduced ferredoxin + acetyl-CoA(4-) <-> CoA + oxidized ferredoxin + pyruvate | intracellular | 1.2.7.-, 1.2.7.1 | Despr_1499 or Despr_1500 or Despr_1501 or Despr_2995 or Despr_2558 or MetaCyc_GH80_2597_MONOMER | -
ATP:pyruvate 2-O-phosphotransferase | pyruvate + ATP <-> H(+) + ADP + phosphoenolpyruvate | intracellular | 2.7.1.40 | Despr_2980 or Despr_3256 or Despr_1384 or Despr_2042 or Despr_2813 or Despr_2865 or Despr_2867 or Despr_2873 or MetaCyc_GH80_3312_MONOMER | -
ATP:pyruvate,phosphate phosphotransferase | pyruvate + ATP + phosphate <-> H(+) + diphosphate(3-) + AMP + phosphoenolpyruvate | intracellular | 2.7.9.1 | Despr_2696 or MetaCyc_GH80_2742_MONOMER | -
ATP:pyruvate,water phosphotransferase | H2O + pyruvate + ATP <-> 2 H(+) + AMP + phosphoenolpyruvate + phosphate | intracellular | 2.7.9.2 | Despr_2042 or Despr_2813 or Despr_2865 or Despr_2867 or Despr_2873 or Despr_2980 or Despr_3256 or MetaCyc_GH80_2862_MONOMER or MetaCyc_GH80_2914_MONOMER or MetaCyc_GH80_2922_MONOMER | -
NTP:pyruvate O2-phosphotransferase | pyruvate + ribonucleoside triphosphate <-> ribonucleoside diphosphate + phosphoenolpyruvate | intracellular | 2.7.1.40 | Despr_2980 or Despr_3256 or Despr_2042 or Despr_2813 or Despr_2865 or Despr_2867 or Despr_2873 | -
ATP:oxaloacetate carboxy-lyase (transphosphorylating;phosphoenolpyruvate-forming) | CO(2) + ADP + phosphoenolpyruvate <-> ATP + oxaloacetate | intracellular | 4.1.1.49 | Despr_3255 | -
Pyruvate:carbon-dioxide ligase (ADP-forming) | pyruvate + ATP + bicarbonate <-> H(+) + oxaloacetate + ADP + phosphate | intracellular | 6.4.1.1 | Despr_2360 or Despr_2881 or MetaCyc_GH80_2397_MONOMER | -
phosphate:oxaloacetate carboxy-lyase (adding phosphate;phosphoenolpyruvate-forming) | H(+) + oxaloacetate + phosphate <-> CO(2) + H2O + phosphoenolpyruvate | intracellular | 4.1.1.31 | Despr_3255 | -
(S)-malate:NADP+ oxidoreductase | H(+) + oxaloacetate + NADPH <-> NADP(+) + (S)-malate | intracellular | 1.1.1.299, 1.1.1.82 | Despr_2759 | -
ATP:acetate adenylyltransferase | H(+) + acetate + ATP <-> diphosphate(3-) + acetyl AMP | intracellular | 6.2.1.1 | Despr_1502 or Despr_2672 | -
acetyl adenylate:CoA acetyltransferase | H(+) + AMP + acetyl-CoA(4-) <-> CoA + acetyl AMP | intracellular | 6.2.1.1 | Despr_1502 or Despr_2672 | -
diphosphate:acetate phosphotransferase | acetyl phosphate(2-) + phosphate <-> diphosphate(3-) + acetate | intracellular | 2.7.2.12 | Despr_0380 | -
ATP:acetate phosphotransferase | acetyl phosphate(2-) + ADP <-> acetate + ATP | intracellular | 2.7.2.1, 2.7.2.15 | Despr_0380 or MetaCyc_GH80_383_MONOMER | -
Acetyl phosphate phosphohydrolase | H2O + acetyl phosphate(2-) <-> H(+) + acetate + phosphate | intracellular | 3.6.1.7 | Despr_2622 | -
Acetate:CoA ligase (ADP-forming) | CoA + acetate + ATP <-> acetyl-CoA(4-) + ADP + phosphate | intracellular | 6.2.1.13 | Despr_1502 or Despr_2672 or MetaCyc_GH80_2298_MONOMER | -
acetyl-CoA:3-methyl-2-oxobutanoate C-acetyltransferase (thioester-hydrolysing, carboxymethyl-forming) | H2O + acetyl-CoA(4-) + 3-methyl-2-oxobutanoate <-> H(+) + CoA + (2S)-2-isopropylmalate(2-) | intracellular | 2.3.3.13, 4.1.3.12 | Despr_1776 or Despr_2311 or MetaCyc_GH80_2343_MONOMER | -
acetyl-CoA:phosphate acetyltransferase | CoA + acetyl phosphate(2-) <-> acetyl-CoA(4-) + phosphate | intracellular | 2.3.1.8 | Despr_0381 or Despr_0434 or MetaCyc_GH80_384_MONOMER or MetaCyc_GH80_439_MONOMER | -
Acetyl-CoA:formate C-acetyltransferase | CoA + pyruvate <-> acetyl-CoA(4-) + formate | intracellular | 1.97.1.4, 2.3.1.54 | Despr_1499 or Despr_1500 or Despr_1501 or Despr_2995 | -
acetaldehyde:NAD+ oxidoreductase (CoA-acetylating) | H(+) + NADH(2-) + acetyl-CoA(4-) <-> CoA + acetaldehyde + NAD(+) | intracellular | 1.2.1.10 | - | -
enzyme N6-(dihydrolipoyl)lysine:NAD+ oxidoreductase | H(+) + NADH(2-) + Enzyme N6-(lipoyl)lysine <-> dihydrolipoylprotein + NAD(+) | intracellular | 1.8.1.4 | Despr_2995 or Despr_0055 or Despr_0056 or Despr_1354 or Despr_1355 or Despr_1356 or Despr_1357 or Despr_1764 or Despr_1765 or Despr_1766 or Despr_1767 or Despr_1499 or Despr_1500 or Despr_1501 | -
(R)-Lactate:NAD+ oxidoreductase | H(+) + NADH(2-) + pyruvate <-> (R)-lactate + NAD(+) | intracellular | 1.1.1.28 | MetaCyc_GH80_953_MONOMER | -
(R)-S-Lactoylglutathione hydrolase | H(+) + (R)-lactate + glutathione <-> (R)-S-lactoylglutathionate(1-) + H2O | intracellular | 3.1.2.6 | Despr_1044 or MetaCyc_GH80_1063_MONOMER | -
(S)-Lactate:NAD+ oxidoreductase | H(+) + NADH(2-) + pyruvate <-> (S)-lactate + NAD(+) | intracellular | 1.1.1.27 | - | -
Acetyl-CoA hydrolase | H2O + acetyl-CoA(4-) <-> H(+) + CoA + acetate | intracellular | 3.1.2.1 | MetaCyc_GH80_2297_MONOMER | -
Succinate:ubiquinone oxidoreductase | succinate(2-) + Ubiquinone <-> Ubiquinol + fumarate(2-) | intracellular | 1.3.5.1 | Despr_2349 or Despr_2350 or Despr_2351 | -

Genes: Despr_1500, Despr_1501, Despr_0441, Despr_0442, Despr_1394, Despr_2534, Despr_2535, Despr_1499, Despr_2995, MetaCyc_GH80_1526_MONOMER, MetaCyc_GH80_1527_MONOMER, Despr_2980, Despr_3256, Despr_1384, Despr_2042, Despr_2813, Despr_2865, Despr_2867, Despr_2873, MetaCyc_GH80_3312_MONOMER, Despr_0055, Despr_0056, Despr_1354, Despr_1355, Despr_1356, Despr_1357, Despr_1764, Despr_1765, Despr_1766, Despr_1767, Despr_3255, MetaCyc_GH80_3311_MONOMER, Despr_0034, Despr_0391, MetaCyc_GH80_34_MONOMER, MetaCyc_GH80_394_MONOMER, Despr_2759, MetaCyc_GH80_2807_MONOMER, Despr_2360, Despr_2881, MetaCyc_GH80_2397_MONOMER, Despr_0733, Despr_1243, Despr_1721, Despr_1776, Despr_2311, MetaCyc_GH80_2343_MONOMER, Despr_0381, Despr_0434, MetaCyc_GH80_384_MONOMER, MetaCyc_GH80_439_MONOMER, Despr_0380, MetaCyc_GH80_383_MONOMER, Despr_2696, MetaCyc_GH80_2742_MONOMER, MetaCyc_GH80_2862_MONOMER, MetaCyc_GH80_2914_MONOMER, MetaCyc_GH80_2922_MONOMER, Despr_1044, MetaCyc_GH80_1063_MONOMER, MetaCyc_GH80_2930_MONOMER, Despr_1999, MetaCyc_GH80_2028_MONOMER, Despr_1204, MetaCyc_GH80_1223_MONOMER, Despr_1502, Despr_2672, Despr_2622, Despr_2558, MetaCyc_GH80_2597_MONOMER, MetaCyc_GH80_2298_MONOMER, Despr_2349, Despr_2350, Despr_2351, MetaCyc_GH80_953_MONOMER, MetaCyc_GH80_2297_MONOMER